One subsystem of Automatically generated model for Zebrafish-Liver-het - Zebrafish-Liver-het (SimonLammmm/ad-pd-retinoid), a genome-scale metabolic model of an organism or community that the file does not name: 4 reactions.
The model file names no subsystems; reactions are grouped by the subsystem or pathway that their identifiers have in BiGG, VMH, KEGG or MetaCyc, so a group may be only a fragment of its pathway.

1. UTP:N-acetyl-alpha-D-glucosamine-1-phosphate uridylyltransferase [plasma membrane], EC 2.7.7.23
   UTP + N-Acetyl-D-glucosamine 1-phosphate → Diphosphate + UDP-N-acetyl-D-glucosamine  (cytoplasm)
   KEGG R00416

2. L-glutamine:D-fructose-6-phosphate isomerase (deaminating); [cytosol], EC 2.6.1.16
   L-Glutamine + D-Fructose 6-phosphate → L-Glutamate + D-Glucosamine 6-phosphate  (cytoplasm)
   KEGG R00768

3. 1D-myo-Inositol 1-phosphate phosphohydrolase [cytosol], EC 3.1.3.25
   H2O + 1D-myo-Inositol 1-phosphate → Phosphate + Myo-Inositol  (cytoplasm)
   KEGG R01185

4. Palmitoyl-CoA hydrolase [cytosol], EC 3.1.2.2
   H2O [cytoplasm] + Palmitoyl-CoA (n-C16:0CoA) [membrane] → Coenzyme A [cytoplasm] + Hexadecanoate (n-C16:0) [membrane]
   KEGG R01274

Subsystem: Cell Envelope Biosynthesis